Fatty acid biosynthesis in Lactiplantibacillus plantarum
Subsystem of Lactobacillus plantarum strain T10 (Tjmoutinho/Lactobacillus), a genome-scale metabolic model of Lactiplantibacillus plantarum. It holds 18 reactions and 5 genes.
The model file names no subsystems; reactions are grouped by the subsystem or pathway that their identifiers have in BiGG, VMH, KEGG or MetaCyc, so a group may be only a fragment of its pathway.

reaction | equation | compartment | EC | gene rule | PMID
Dodecanoyl-[acyl-carrier protein]:malonyl-CoA C-acyltransferase(decarboxylating, oxoacyl- and enoyl-reducing) | NADH + 2 H+ + (2E)-Dodecenoyl-[acp] => NAD + Dodecanoyl-ACP | cytosol | 1.3.1.9, 2.3.1.86 | 1590_._327_._peg_._218 | -
dodecanoyl-[acyl-carrier-protein]:malonyl-[acyl-carrier-protein] C-acyltransferase (decarboxylating) | Dodecanoyl-ACP + Malonyl-acyl-carrierprotein- => CO2 + 3-oxotetradecanoyl-acp + ACP | cytosol | 2.3.1.179, 2.3.1.180, 2.3.1.41 | (1590_._327_._peg_._228 or 1590_._327_._peg_._2991) and 1590_._327_._peg_._224 | -
[Acyl-carrier-protein] acetyltransferase | CoA + H+ + hexadecanoyl-acp <=> Palmitoyl-CoA + ACP | cytosol | - | 1590_._327_._peg_._226 | -
Malonyl-CoA:[acyl-carrier-protein] S-malonyltransferase | H+ + Malonyl-CoA + ACP <=> CoA + Malonyl-acyl-carrierprotein- | cytosol | 2.3.1.39, 2.3.1.85, 2.3.1.86 | 1590_._327_._peg_._226 | -
butyryl-[acyl-carrier protein]:malonyl-[acyl-carrier-protein] C-acyltransferase (decarboxylating) | Butyryl-ACP + Malonyl-acyl-carrierprotein- => CO2 + 3-Oxohexanoyl-[acp] + ACP | cytosol | 2.3.1.179, 2.3.1.180, 2.3.1.41 | (1590_._327_._peg_._228 or 1590_._327_._peg_._2991) and 1590_._327_._peg_._224 | -
acetyl-CoA:[acyl-carrier-protein] S-acetyltransferase | Acetyl-CoA + ACP <=> CoA + Acetyl-ACP | cytosol | 2.3.1.179, 2.3.1.180, 2.3.1.38 | (1590_._327_._peg_._228 or 1590_._327_._peg_._2991) and 1590_._327_._peg_._224 | -
Acyl-[acyl-carrier-protein]:malonyl-[acyl-carrier-protein] C-acyltransferase (decarboxylating) | Malonyl-acyl-carrierprotein- + Acetyl-ACP => CO2 + Acetoacetyl-ACP + ACP | cytosol | 2.3.1.179, 2.3.1.180, 2.3.1.41 | (1590_._327_._peg_._228 or 1590_._327_._peg_._2991) and 1590_._327_._peg_._224 | -
hexanoyl-[acyl-carrier protein]:malonyl-[acyl-carrier-protein] C-acyltransferase (decarboxylating) | H+ + Hexanoyl-ACP + Malonyl-acyl-carrierprotein- => CO2 + 3-oxooctanoyl-acp + ACP | cytosol | 2.3.1.179, 2.3.1.180, 2.3.1.41 | (1590_._327_._peg_._228 or 1590_._327_._peg_._2991) and 1590_._327_._peg_._224 | -
Decanoyl-[acyl-carrier protein]:malonyl-[acyl-carrier-protein] C-acyltransferase (decarboxylating) | Decanoyl-ACP + Malonyl-acyl-carrierprotein- => CO2 + 3-oxododecanoyl-acp + ACP | cytosol | 2.3.1.179, 2.3.1.180, 2.3.1.41 | (1590_._327_._peg_._228 or 1590_._327_._peg_._2991) and 1590_._327_._peg_._224 | -
Tetradecanoyl-[acyl-carrier protein]:malonyl-[acyl-carrier-protein] C-acyltransferase (decarboxylating) | Myristoyl-ACP + Malonyl-acyl-carrierprotein- => CO2 + 3-oxohexadecanoyl-acp + ACP | cytosol | 2.3.1.179, 2.3.1.180, 2.3.1.41 | (1590_._327_._peg_._228 or 1590_._327_._peg_._2991) and 1590_._327_._peg_._224 | -
Octanoyl-[acyl-carrier protein]:malonyl-[acyl-carrier-protein] C-acyltransferase (decarboxylating) | Octanoyl-ACP + Malonyl-acyl-carrierprotein- => CO2 + 3-oxodecanoyl-acp + ACP | cytosol | 2.3.1.179, 2.3.1.180, 2.3.1.41 | (1590_._327_._peg_._228 or 1590_._327_._peg_._2991) and 1590_._327_._peg_._224 | -
Decanoyl-[acyl-carrier protein]:malonyl-CoA C-acyltransferase(decarboxylating, oxoacyl- and enoyl-reducing) | NADH + 2 H+ + (2E)-Decenoyl-[acp] => NAD + Decanoyl-ACP | cytosol | 1.3.1.9, 2.3.1.86 | 1590_._327_._peg_._218 | -
Butyryl-[acyl-carrier protein]:malonyl-CoA C-acyltransferase(decarboxylating, oxoacyl- and enoyl-reducing) | NADH + 2 H+ + But-2-enoyl-[acyl-carrier protein] => NAD + Butyryl-ACP | cytosol | 1.3.1.9, 2.3.1.86 | 1590_._327_._peg_._218 | -
rxn07579 | NADH + H+ + (2E)-Octadecenoyl-[acp] <=> NAD + Stearoyl-[acyl-carrier protein] | cytosol | 1.3.1.-, 1.3.1.9 | 1590_._327_._peg_._218 | -
Octanoyl-[acyl-carrier protein]:malonyl-CoA C-acyltransferase(decarboxylating, oxoacyl- and enoyl-reducing) | NADH + H+ + (2E)-Octenoyl-[acp] => NAD + Octanoyl-ACP | cytosol | 1.3.1.9, 2.3.1.86 | 1590_._327_._peg_._218 | -
Hexadecanoyl-[acyl-carrier protein]:malonyl-CoA C-acyltransferase(decarboxylating, oxoacyl- and enoyl-reducing) | NADH + H+ + (2E)-Hexadecenoyl-[acp] => NAD + hexadecanoyl-acp | cytosol | 1.3.1.9, 2.3.1.86 | 1590_._327_._peg_._218 | -
Tetradecanoyl-[acyl-carrier protein]:malonyl-CoA C-acyltransferase(decarboxylating, oxoacyl- and enoyl-reducing) | NADH + 2 H+ + (2E)-Tetradecenoyl-[acp] => NAD + Myristoyl-ACP | cytosol | 1.3.1.9, 2.3.1.86 | 1590_._327_._peg_._218 | -
Hexanoyl-[acyl-carrier protein]:malonyl-CoA C-acyltransferase(decarboxylating, oxoacyl- and enoyl-reducing) | NADH + H+ + (2E)-Hexenoyl-[acp] => NAD + Hexanoyl-ACP | cytosol | 1.3.1.9, 2.3.1.86 | 1590_._327_._peg_._218 | -

Genes: 1590_._327_._peg_._228, 1590_._327_._peg_._2991, 1590_._327_._peg_._224, 1590_._327_._peg_._218, 1590_._327_._peg_._226